Valine, leucine, and isoleucine metabolism in an organism or community that the file does not name
Subsystem of CP022562 (sDiegoMart/coralme), a genome-scale metabolic model of an organism or community that the file does not name. It holds 17 reactions and 13 genes.
The model file names no subsystems; reactions are grouped by the subsystem or pathway that their identifiers have in BiGG, VMH, KEGG or MetaCyc, so a group may be only a fragment of its pathway.

reaction | equation | compartment | EC | gene rule | PMID
3HBCOAHL: 3-hydroxyisobutyryl-CoA hydrolase | H2O + (S)-3-Hydroxyisobutyryl-CoA → H+ + Coenzyme A + 3-Hydroxy-2-methylpropanoate | cytosol | 3.1.2.4 | - | -
ACLS: Acetolactate synthase | H+ + 2 Pyruvate → CO2 + (S)-2-Acetolactate | cytosol | 2.2.1.6 | G_PA14_09820 or (G_PA14_62150 and G_PA14_62160) | -
KARA1: Ketol-acid reductoisomerase (2,3-dihydroxy-3-methylbutanoate) | Nicotinamide adenine dinucleotide phosphate + (R)-2,3-Dihydroxy-3-methylbutanoate ⇌ H+ + Nicotinamide adenine dinucleotide phosphate - reduced + (S)-2-Acetolactate | cytosol | 1.1.1.383, 1.1.1.86 | G_PA14_62130 | -
ACOADH2: Acyl CoA dehydrogenase  isobutyryl CoA | O2 + 2 Isobutyryl-CoA → 2 H2O + 2 2-Methylprop-2-enoyl-CoA | cytosol | 1.3.99.2 | G_PA14_31540 | -
DHAD1: Dihydroxy-acid dehydratase (2,3-dihydroxy-3-methylbutanoate) | (R)-2,3-Dihydroxy-3-methylbutanoate → H2O + 3-Methyl-2-oxobutanoate | cytosol | 4.2.1.9 | G_PA14_04630 | -
IPPS: 2-isopropylmalate synthase | H2O + 3-Methyl-2-oxobutanoate + Acetyl-CoA → H+ + Coenzyme A + 3-Carboxy-3-hydroxy-4-methylpentanoate | cytosol | 2.3.3.13 | G_PA14_15030 | -
IPPMIb: 2-isopropylmalate hydratase | H2O + 2-Isopropylmaleate ⇌ 3-Carboxy-3-hydroxy-4-methylpentanoate | cytosol | 4.2.1.33, 4.2.1.35 | G_PA14_23750 and G_PA14_23760 | -
VALTA: Valine transaminase | 2-Oxoglutarate + L-Valine ⇌ L-Glutamate + 3-Methyl-2-oxobutanoate | cytosol | 2.6.1.42, 2.6.1.6 | G_PA14_66260 | -
ILETA: Isoleucine transaminase | 2-Oxoglutarate + L-Isoleucine ⇌ L-Glutamate + (S)-3-Methyl-2-oxopentanoate | cytosol | 2.6.1.42 | G_PA14_66260 | -
LEUTAi: Leucine transaminase (irreversible) | L-Glutamate + 4-Methyl-2-oxopentanoate → 2-Oxoglutarate + L-Leucine | cytosol | 2.6.1.42, 2.6.1.6, 2.6.1.67 | G_PA14_66260 | -
IPMD: 3-isopropylmalate dehydrogenase | Nicotinamide adenine dinucleotide + 3-Carboxy-2-hydroxy-4-methylpentanoate → H+ + Nicotinamide adenine dinucleotide - reduced + 3-Carboxy-4-methyl-2-oxopentanoate | cytosol | 1.1.1.85 | G_PA14_23790 | -
OMCDC: 2-Oxo-4-methyl-3-carboxypentanoate decarboxylation | H+ + 3-Carboxy-4-methyl-2-oxopentanoate → CO2 + 4-Methyl-2-oxopentanoate | cytosol | 1.1.1.85 | G_PA_s0001 | -
IPPMIa: 3-isopropylmalate dehydratase | 3-Carboxy-2-hydroxy-4-methylpentanoate ⇌ H2O + 2-Isopropylmaleate | cytosol | 4.2.1.33, 4.2.1.35 | G_PA14_23750 and G_PA14_23760 | -
THRD_L: L-threonine deaminase | L-Threonine → Ammonium + 2-Oxobutanoate | cytosol | 4.3.1.19 | G_PA14_04320 or G_PA14_04320 | -
ACHBS: 2-aceto-2-hydroxybutanoate synthase | H+ + Pyruvate + 2-Oxobutanoate → CO2 + (S)-2-Aceto-2-hydroxybutanoate | cytosol | 2.2.1.6 | G_PA14_09820 or (G_PA14_62150 and G_PA14_62160) | -
KARA2: Ketol-acid reductoisomerase (2-Acetolactate) | H+ + Nicotinamide adenine dinucleotide phosphate - reduced + (S)-2-Aceto-2-hydroxybutanoate ⇌ Nicotinamide adenine dinucleotide phosphate + (R)-2,3-Dihydroxy-3-methylpentanoate | cytosol | 1.1.1.86 | G_PA14_62130 | -
DHAD2: Dihydroxy-acid dehydratase (2,3-dihydroxy-3-methylpentanoate) | (R)-2,3-Dihydroxy-3-methylpentanoate → H2O + (S)-3-Methyl-2-oxopentanoate | cytosol | 4.2.1.9, 4.2.1.96 | G_PA14_04630 | -

Genes: G_PA14_09820, G_PA14_62150, G_PA14_62160, G_PA14_31540, G_PA14_04630, G_PA14_66260, G_PA14_23790, G_PA14_23750, G_PA14_23760, G_PA14_15030, G_PA14_62130, G_PA_s0001, G_PA14_04320